A KEGG organism pathway
Organism: Synechococcus sp. WH 8103 (Prokaryotes > Bacteria > Cyanobacteriota > Synechococcus)
Projected from a reference pathway through KEGG orthologs, so not all of it need apply to this organism.

Genes
mfd (SynWH8103_01320): transcription-repair coupling factor [K03723; EC 5.6.2.4]
uvrA (SynWH8103_02912): Excinuclease ATPase subunit (Excinuclease ABC subunit A) [K03701]
uvrB (SynWH8103_00080): Helicase subunit of the DNA excision repair complex [K03702]
uvrC (SynWH8103_01383): excinuclease UvrABC complex, endonuclease subunit [K03703]
uvrD (SynWH8103_00202): DNA-dependent ATPase I and helicase II [K03657; EC 5.6.2.4]
ligA (SynWH8103_02748): DNA ligase, NAD-dependent [K01972; EC 6.5.1.2]

This pathway is Nucleotide excision repair - Synechococcus sp. WH 8103.
KEGG pathway synw03420
Class: Genetic Information Processing > Replication and repair
